Retinol metabolism in Microcystis aeruginosa
Subsystem of Microcystis_aeruginosa_NIES-843_net_KBase_model (jackmeersman/ComputationalBiologyResearch), a genome-scale metabolic model of Microcystis aeruginosa. It holds 4 reactions and 3 genes.
The model file names no subsystems; reactions are grouped by the subsystem or pathway that their identifiers have in BiGG, VMH, KEGG or MetaCyc, so a group may be only a fragment of its pathway.

1. Palmitoyl-CoA:retinol O-acyltransferase (rxn01701_c0), EC 2.3.1.76
   Palmitoyl-CoA + Retinol <=> CoA + Retinol palmitate  (cytosol_0)
   Genes: kb|g.1551.peg.5758

2. Acyl-CoA:retinol O-acyltransferase (rxn06160_c0), EC 2.3.1.76
   Retinol + Acyl-CoA <=> CoA + H+ + Retinyl ester  (cytosol_0)
   Genes: kb|g.1551.peg.5758

3. Retinol:NAD+ oxidoreductase (rxn01530_c0), EC 1.1.1.1, 1.1.1.105
   NAD + Retinol <=> NADH + H+ + Retinal  (cytosol_0)
   Genes: kb|g.1551.peg.3693 or kb|g.1551.peg.3176

4. Palmitoyl-CoA:retinol O-acyltransferase (rxn11892_c0), EC 2.3.1.76
   Palmitoyl-CoA + 11-cis-Retinol <=> CoA + 11-cis-Retinyl palmitate  (cytosol_0)
   Genes: kb|g.1551.peg.5758